Model Exported from COBRA Toolbox (pwendering/COMMIT): Reactions with no subsystem (part 5 of 8)
Organism: an organism or community that the file does not name
1832 reactions and 997 genes.

reaction | equation | compartment | EC | gene rule | PMID
MNXR95949_c | L-Citrulline + ATP + L-Aspartate -> H+ + Diphosphate + AMP + L Argininosuccinate | cytosol | - | Soil787|Soil787.peg.5542 | -
MNXR95948_c | L Argininosuccinate <-> L-Arginine + Fumarate | cytosol | - | Soil787|Soil787.peg.5543 | -
MNXR95945_c | H2O + L-Arginine -> Urea + Ornithine | cytosol | - | Soil787|Soil787.peg.4533 | -
MNXR102220_c | 2-Oxoglutarate + Ornithine -> L-Glutamate 5-semialdehyde + L-Glutamate | cytosol | - | Soil787|Soil787.peg.3412 or Soil787|Soil787.peg.4536 | -
MNXR138701_c | 2-Oxoglutarate + L-Phenylalanine <-> L-Glutamate + Phenylpyruvate | cytosol | - | Soil787|Soil787.peg.1872 or Soil787|Soil787.peg.1889 or Soil787|Soil787.peg.2431 or Soil787|Soil787.peg.3206 or Soil787|Soil787.peg.4648 or Soil787|Soil787.peg.5603 | -
MNXR105000_c | 2-Oxoglutarate + L-Tyrosine <-> 3-(4-Hydroxyphenyl)pyruvate + L-Glutamate | cytosol | - | Soil787|Soil787.peg.1872 or Soil787|Soil787.peg.1889 or Soil787|Soil787.peg.2431 or Soil787|Soil787.peg.3206 or Soil787|Soil787.peg.4648 or Soil787|Soil787.peg.5603 | -
MNXR94843_c | 3-(4-Hydroxyphenyl)pyruvate + O2 -> CO2 + Homogentisate C8H7O4 | cytosol | - | Soil787|Soil787.peg.4383 | -
MNXR100628_c | Homogentisate C8H7O4 + O2 -> H+ + 4 Maleylacetoacetate C8H6O6 | cytosol | - | - | -
MNXR101325_c | 4 Maleylacetoacetate C8H6O6 -> 4 Fumarylacetoacetate C8H6O6 | cytosol | - | - | -
MNXR99706_c | H2O + 4 Fumarylacetoacetate C8H6O6 -> H+ + Acetoacetate + Fumarate | cytosol | - | Soil787|Soil787.peg.4381 | -
MNXR95136_c | CoA + Acetoacetate + ATP -> H+ + Diphosphate + Acetoacetyl-CoA + AMP | cytosol | - | Soil787|Soil787.peg.2476 or Soil787|Soil787.peg.2163 or Soil787|Soil787.peg.6414 or Soil787|Soil787.peg.3860 or Soil787|Soil787.peg.3859 | -
MNXR99637_c | Menaquinol 8 + Fumarate -> Succinate + Menaquinone 8 | cytosol | - | Soil787|Soil787.peg.2460 | -
MNXR115982_c | D-threo-isocitrate <-> Succinate + Glyoxylate | cytosol | - | Soil787|Soil787.peg.3263 | -
MNXR116240_c | 2 a menaquinol + Fumarate <-> 2 a menaquinone + Succinate | cytosol | - | Soil787|Soil787.peg.4159 or Soil787|Soil787.peg.4160 | -
MNXR123317_c | a menaquinone + (S)-Dihydroorotate -> Orotate + a menaquinol | cytosol | - | Soil787|Soil787.peg.104 | -
MNXR97419_c | Menaquinone 6 + (S)-Dihydroorotate <-> Orotate + Menaquinol 6 | cytosol | - | Soil787|Soil787.peg.104 | -
MNXR102231_c | Diphosphate + Orotidine 5'-phosphate <-> Orotate + 5-Phospho-alpha-D-ribose 1-diphosphate | cytosol | - | Soil787|Soil787.peg.1536 or Soil787|Soil787.peg.2850 | -
MNXR100287_c | H2O + L-Glutamine + 5-Phospho-alpha-D-ribose 1-diphosphate -> Diphosphate + L-Glutamate + 5-Phospho-beta-D-ribosylamine | cytosol | - | Soil787|Soil787.peg.4707 | -
MNXR96230_c | L-Valine + 2-Oxoglutarate <-> 3-Methyl-2-oxobutanoate + L-Glutamate | cytosol | - | Soil787|Soil787.peg.5734 | -
MNXR102173_c | CoA + 3-Methyl-2-oxobutanoate + NAD+ -> NADH + CO2 + Isobutyryl-CoA | cytosol | - | Soil787|Soil787.peg.1147 or (Soil787|Soil787.peg.3100 and Soil787|Soil787.peg.3101 and Soil787|Soil787.peg.3102 and Soil787|Soil787.peg.3103) | -
MNXR97451_c | Dihydrolipoamide C8H17NOS2 + Isobutyryl-CoA <-> CoA + S 2 Methylpropionyl dihydrolipoamide | cytosol | - | Soil787|Soil787.peg.3103 or Soil787|Soil787.peg.1147 | -
MNXR115069_c | Isobutyryl-CoA + BCAA-dehydrogenase-DH-lipoyl <-> BCAA-dehydrogenase-2MP-DH-lipoyl + CoA | cytosol | - | Soil787|Soil787.peg.1147 or Soil787|Soil787.peg.2177 or Soil787|Soil787.peg.3103 | -
MNXR114962_c | H+ + 3-Methyl-2-oxobutanoate + BCAA-dehydrogenase-lipoyl <-> BCAA-dehydrogenase-2MP-DH-lipoyl + CO2 | cytosol | - | Soil787|Soil787.peg.1148 or Soil787|Soil787.peg.1149 or Soil787|Soil787.peg.2178 or Soil787|Soil787.peg.2179 or Soil787|Soil787.peg.3101 or Soil787|Soil787.peg.3102 | -
MNXR95319_c | H+ + FAD + Isobutyryl-CoA -> FADH2 + 2-Methylprop-2-enoyl-CoA | cytosol | - | Soil787|Soil787.peg.1155 or Soil787|Soil787.peg.1151 | -
MNXR141870_c | H2O + 3-Methyl-2-oxobutanoate + 5 10 Methylenetetrahydrofolate <-> 2-Dehydropantoate + Tetrahydrofolate | cytosol | - | Soil787|Soil787.peg.3230 | -
MNXR141853_c | Homocysteine + 5-Methyltetrahydrofolate <-> L-Methionine + Tetrahydrofolate | cytosol | - | Soil787|Soil787.peg.3711 | -
MNXR119519_c | 2-keto-4-methylthiobutyrate + L-Glutamine <-> 2-oxoglutaramate + L-Methionine | cytosol | - | Soil787|Soil787.peg.3256 | -
MNXR105306_c | H2O + 2-oxoglutaramate -> 2 Ammonium + 2-Oxoglutarate | cytosol | - | Soil787|Soil787.peg.3258 | -
MNXR104730_c | 2-Oxoglutarate + Taurine + O2 -> H+ + Sulfite + CO2 + Aminoacetaldehyde + Succinate | cytosol | - | Soil787|Soil787.peg.1988 | -
MNXR101415_c | (2R,3S)-2-methylisocitrate <-> Pyruvate + Succinate | cytosol | - | Soil787|Soil787.peg.1152 | -
MNXR113514_c | Pyruvate + L-Aspartate 4-semialdehyde -> H+ + H2O + (2S,4S)-4-hydroxy-2,3,4,5-tetrahydrodipicolinate | cytosol | - | Soil787|Soil787.peg.1237 or Soil787|Soil787.peg.1534 | -
MNXR116976_c | Ubiquinone + H2O + Pyruvate -> CO2 + Ubiquinol + Acetate | cytosol | - | Soil787|Soil787.peg.2785 | -
MNXR106431_c | H+ + Pyruvate + O2 + Phosphate -> CO2 + Hydrogen peroxide + Acetyl phosphate | cytosol | - | Soil787|Soil787.peg.2785 or Soil787|Soil787.peg.6828 | -
MNXR102391_c | Pyruvate + ATP + Bicarbonate -> H+ + Oxaloacetate + ADP + Phosphate | cytosol | - | Soil787|Soil787.peg.793 or Soil787|Soil787.peg.3059 | -
MNXR97508_c | H+ + FAD + L-Malate <-> FADH2 + Oxaloacetate | cytosol | - | Soil787|Soil787.peg.2756 | -
MNXR107146_c | Oxaloacetate + Pretyrosine <-> L-Aspartate + Prephenate | cytosol | - | Soil787|Soil787.peg.3206 or Soil787|Soil787.peg.6422 | -
MNXR96059_c | H2O + ATP + L-Glutamine + L-Aspartate -> H+ + Diphosphate + AMP + L-Asparagine + L-Glutamate | cytosol | - | Soil787|Soil787.peg.2298 or Soil787|Soil787.peg.4109 | -
MNXR96056_c | L-Asparagine + H2O -> Ammonium + L-Aspartate | cytosol | - | Soil787|Soil787.peg.3579 or Soil787|Soil787.peg.5827 | -
MNXR96060_c | Ammonium + ATP + L-Aspartate -> H+ + Diphosphate + AMP + L-Asparagine | cytosol | - | Soil787|Soil787.peg.5827 | -
MNXR96077_c | H+ + L-Aspartate -> CO2 + Beta-Alanine | cytosol | - | Soil787|Soil787.peg.2992 or Soil787|Soil787.peg.3002 or Soil787|Soil787.peg.3232 | -
MNXR95748_c | 2 H+ + NADH + Beta-Alanine <-> H2O + 3 Aminopropanal + NAD+ | cytosol | - | Soil787|Soil787.peg.3584 or Soil787|Soil787.peg.5219 | -
MNXR141944_c | Beta-Alanine + ATP + Pantoate -> 2 H+ + Diphosphate + AMP + (R)-Pantothenate | cytosol | - | Soil787|Soil787.peg.3231 | -
MNXR95862_c | Beta-Alanine + 2-Oxoglutarate <-> Malonate semialdehyde + 2 L-Glutamate | cytosol | - | Soil787|Soil787.peg.5218 or Soil787|Soil787.peg.2735 or Soil787|Soil787.peg.1176 | -
MNXR101665_c | CoA + Malonate semialdehyde + NAD+ -> NADH + CO2 + Acetyl-CoA | cytosol | - | Soil787|Soil787.peg.5697 | -
MNXR106445_c | H2O + 2-Oxoglutarate + Acetyl-CoA <-> H+ + CoA + (2R)-homocitrate | cytosol | - | Soil787|Soil787.peg.6825 or Soil787|Soil787.peg.4869 | -
MNXR108174_c | (2R)-homocitrate -> H2O + cis-homoaconitate | cytosol | - | Soil787|Soil787.peg.3618 | -
MNXR100552_c | (1R,2S)-homoisocitrate <-> H2O + cis-homoaconitate | cytosol | - | Soil787|Soil787.peg.3618 | -
MNXR113132_c | (2R)-homocitrate <-> (1R,2S)-homoisocitrate | cytosol | - | Soil787|Soil787.peg.3618 | -
MNXR107239_c | NAD+ + (1R,2S)-homoisocitrate -> NADH + CO2 + 2-oxoadipate | cytosol | - | Soil787|Soil787.peg.6816 | -
MNXR94818_c | CoA + 2-oxoadipate + NAD+ -> NADH + CO2 + glutaryl-CoA | cytosol | - | Soil787|Soil787.peg.3100 or Soil787|Soil787.peg.2176 or Soil787|Soil787.peg.2177 or Soil787|Soil787.peg.3103 | -
MNXR115932_c | 2 H+ + glutaryl-CoA + ETF-Oxidized -> CO2 + Crotonoyl-CoA + ETF-Reduced | cytosol | - | Soil787|Soil787.peg.1155 or Soil787|Soil787.peg.1151 | -
MNXR100293_c | FAD + glutaryl-CoA -> CO2 + Crotonoyl-CoA + FADH2 | cytosol | - | Soil787|Soil787.peg.1155 or Soil787|Soil787.peg.1151 | -
MNXR138517_c | NAD+ + (1R,2S)-homoisocitrate -> H+ + NADH + oxalo-glutarate | cytosol | - | Soil787|Soil787.peg.6816 | -
MNXR102234_c | oxalo-glutarate -> CO2 + 2-oxoadipate | cytosol | - | Soil787|Soil787.peg.6816 | -
MNXR106650_c | CoA + Malonate semialdehyde + NADP+ <-> CO2 + Acetyl-CoA + NADPH | cytosol | - | Soil787|Soil787.peg.5697 | -
MNXR95864_c | H2O + Acetyl-CoA + tetrahydrodipicolinate -> CoA + N Acetyl L 2 amino 6 oxopimelate C9H11NO6 | cytosol | - | Soil787|Soil787.peg.1068 or Soil787|Soil787.peg.336 or Soil787|Soil787.peg.1545 | -
MNXR95434_c | N acetyl LL 2 6 diaminopimelate + 2-Oxoglutarate <-> N Acetyl L 2 amino 6 oxopimelate C9H11NO6 + L-Glutamate | cytosol | - | Soil787|Soil787.peg.1547 | -
MNXR138654_c | Formamide + L-Glutamate -> H2O + N Formimino L glutamate | cytosol | - | Soil787|Soil787.peg.539 | -
MNXR138654_c | H2O + N Formimino L glutamate -> Formamide + 2 L-Glutamate | cytosol | - | Soil787|Soil787.peg.539 | -
MNXR99615_c | Formamide + H2O -> Ammonium + Formate | cytosol | - | - | -
MNXR106403_c | Formate + NADP+ <-> CO2 + NADPH | cytosol | - | Soil787|Soil787.peg.1173 | -
MNXR106774_c | H2O + N-formylanthranilate <-> 2 3 Hydroxyanthranilate + Formate | cytosol | - | Soil787|Soil787.peg.2722 | -
MNXR95842_c | Diphosphate + N-(5-Phospho-D-ribosyl)anthranilate <-> 2 3 Hydroxyanthranilate + 5-Phospho-alpha-D-ribose 1-diphosphate | cytosol | - | Soil787|Soil787.peg.2242 or Soil787|Soil787.peg.2380 or Soil787|Soil787.peg.3201 | -
MNXR114918_c | 3 H+ + 2 3 Hydroxyanthranilate + O2 + NAD(P)H -> CO2 + 2 Ammonium + Catechol + NAD(P)+ | cytosol | - | Soil787|Soil787.peg.924 | -
MNXR96458_c | Catechol + O2 -> 2 H+ + Cis,cis-Muconate | cytosol | - | Soil787|Soil787.peg.3604 | -
MNXR101764_c | H+ + Cis,cis-Muconate <-> Mucolactone | cytosol | - | - | -
MNXR101766_c | Mucolactone <-> 5-Oxo-4,5-dihydrofuran-2-acetate | cytosol | - | - | -
MNXR102247_c | H2O + 5-Oxo-4,5-dihydrofuran-2-acetate -> H+ + 3-Oxoadipate | cytosol | - | Soil787|Soil787.peg.432 or Soil787|Soil787.peg.6762 | -
MNXR106707_c | H+ + NADH + 2 3 Hydroxyanthranilate + O2 <-> CO2 + 2 Ammonium + Catechol + NAD+ | cytosol | - | Soil787|Soil787.peg.924 | -
MNXR95844_c | 2 Ammonium + Chorismate <-> H2O + Pyruvate + 2 3 Hydroxyanthranilate | cytosol | - | Soil787|Soil787.peg.3201 or Soil787|Soil787.peg.3202 or Soil787|Soil787.peg.3200 or Soil787|Soil787.peg.5905 | -
MNXR101037_c | H+ + NADH + Pyruvate -> D-Lactate + NAD+ | cytosol | - | Soil787|Soil787.peg.3150 or Soil787|Soil787.peg.5246 | -
MNXR108720_c | L-Alanine + (S)-methylmalonate-semialdehyde <-> (S)-3-amino-2-methylpropanoate + Pyruvate | cytosol | - | Soil787|Soil787.peg.2735 or Soil787|Soil787.peg.1823 or Soil787|Soil787.peg.1176 | -
MNXR108721_c | 2-Oxoglutarate + (S)-3-amino-2-methylpropanoate <-> 2 L-Glutamate + (S)-methylmalonate-semialdehyde | cytosol | - | Soil787|Soil787.peg.5218 | -
MNXR100136_c | H2O + Reduced glutathione <-> Cys-Gly + L-Glutamate | cytosol | - | Soil787|Soil787.peg.4681 | -
MNXR139015_c | ATP + L-Glutamate + Tetrahydrofolate <-> H+ + ADP + Phosphate + THF L glutamate | cytosol | - | Soil787|Soil787.peg.2263 and Soil787|Soil787.peg.2263 | -
MNXR139015_c | ATP + 5,6,7,8-Tetrahydrofolate + 2 L-Glutamate <-> ADP + Phosphate + THF L glutamate | cytosol | - | Soil787|Soil787.peg.2263 | -
MNXR100107_c | L-Glutamine + β-D-fructofuranose 6-phosphate <-> D-Glucosamine 6-phosphate + L-Glutamate | cytosol | - | Soil787|Soil787.peg.931 | -
MNXR102526_c | D-Glucosamine 1-phosphate <-> D-Glucosamine 6-phosphate | cytosol | - | Soil787|Soil787.peg.932 | -
MNXR120074_c | D-Glucosamine 6-phosphate + a phosphorylated phosphoglucosamine mutase -> glucosamine 1,6-diphosphate + a phosphoglucosamine mutase | cytosol | - | Soil787|Soil787.peg.932 | -
MNXR123389_c | glucosamine 1,6-diphosphate + a phosphoglucosamine mutase -> D-Glucosamine 1-phosphate + a phosphorylated phosphoglucosamine mutase | cytosol | - | Soil787|Soil787.peg.932 | -
MNXR97074_c | 2-Oxoglutarate + L-2,4-diaminobutanoate <-> L-Aspartate 4-semialdehyde + 2 L-Glutamate | cytosol | - | Soil787|Soil787.peg.3854 | -
MNXR100735_c | L-Homoserine + NAD+ <-> H+ + NADH + L-Aspartate 4-semialdehyde | cytosol | - | - | -
MNXR100734_c | L-Homoserine + NADP+ <-> H+ + L-Aspartate 4-semialdehyde + NADPH | cytosol | - | Soil787|Soil787.peg.2238 | -
MNXR115966_c | H+ + L-Aspartate 4-semialdehyde + NAD(P)H -> L-Homoserine + NAD(P)+ | cytosol | - | Soil787|Soil787.peg.2238 | -
MNXR100737_c | ATP + L-Homoserine -> H+ + O-Phospho-L-homoserine + ADP | cytosol | - | Soil787|Soil787.peg.2237 | -
MNXR104846_c | O-Phospho-L-homoserine + H2O -> L-Threonine + Phosphate | cytosol | - | Soil787|Soil787.peg.3000 or Soil787|Soil787.peg.3607 | -
MNXR103402_c | L-Threonine + NAD+ -> H+ + NADH + L-2-Amino-3-oxobutanoate | cytosol | - | Soil787|Soil787.peg.2661 | -
MNXR104714_c | L-Threonine -> Ammonium + 2-Oxobutanoate | cytosol | - | Soil787|Soil787.peg.5055 | -
MNXR104833_c | L-Threonine <-> Glycine + Acetaldehyde | cytosol | - | Soil787|Soil787.peg.148 | -
MNXR100352_c | H2O + Glycine + O2 -> Ammonium + Hydrogen peroxide + Glyoxylate | cytosol | - | Soil787|Soil787.peg.650 | -
MNXR100364_c | 2-Oxoglutarate + Glycine <-> Glyoxylate + 2 L-Glutamate | cytosol | - | Soil787|Soil787.peg.4680 | -
MNXR100332_c | H+ + NADPH + Glyoxylate -> Glycolate + NADP+ | cytosol | - | Soil787|Soil787.peg.3150 or Soil787|Soil787.peg.5246 or Soil787|Soil787.peg.65 or Soil787|Soil787.peg.5192 or Soil787|Soil787.peg.4866 or Soil787|Soil787.peg.5267 | -
MNXR100340_c | Glycolate + Menaquinone 8 -> Menaquinol 8 + Glyoxylate | cytosol | - | Soil787|Soil787.peg.4878 or Soil787|Soil787.peg.6584 | -
MNXR104361_c | L-Serine + Glyoxylate <-> Glycine + Hydroxypyruvate | cytosol | - | Soil787|Soil787.peg.4680 | -
MNXR103139_c | Glycine + ATP + 5-Phospho-beta-D-ribosylamine -> H+ + N1-(5-Phospho-D-ribosyl)glycinamide + ADP + Phosphate | cytosol | - | Soil787|Soil787.peg.4711 | -
MNXR139268_c | 10-Formyltetrahydrofolate + N1-(5-Phospho-D-ribosyl)glycinamide <-> H+ + N2-Formyl-N1-(5-phospho-D-ribosyl)glycinamide + Tetrahydrofolate | cytosol | - | Soil787|Soil787.peg.4709 | -
MNXR139278_c | H2O + ATP + L-Glutamine + N2-Formyl-N1-(5-phospho-D-ribosyl)glycinamide -> H+ + 2-(formamido)-N1-(5-phospho-beta-D-ribosyl)acetamidine + ADP + 2 L-Glutamate + Phosphate | cytosol | - | Soil787|Soil787.peg.4705 or Soil787|Soil787.peg.4706 | -
MNXR139261_c | ATP + 2-(formamido)-N1-(5-phospho-beta-D-ribosyl)acetamidine -> H+ + AIR + ADP + Phosphate | cytosol | - | Soil787|Soil787.peg.4708 | -
MNXR111053_c | ATP + AIR + Bicarbonate -> 2 H+ + 5-phosphoribosyl-5-carboxyaminoimidazole + ADP + Phosphate | cytosol | - | Soil787|Soil787.peg.4701 | -
MNXR126234_c | 2-Oxoglutarate + L-Phenylalanine <-> 3-phenyl-2-oxopropanoate + 2 L-Glutamate | cytosol | - | Soil787|Soil787.peg.1889 or Soil787|Soil787.peg.1547 or Soil787|Soil787.peg.3206 or Soil787|Soil787.peg.6422 | -
MNXR126086_c | H+ + Prephenate <-> CO2 + 3-phenyl-2-oxopropanoate + H2O | cytosol | - | Soil787|Soil787.peg.2236 | -
MNXR107118_c | 2-Oxoglutarate + Taurine <-> sulfoacetaldehyde + 2 L-Glutamate | cytosol | - | Soil787|Soil787.peg.5218 or Soil787|Soil787.peg.2735 or Soil787|Soil787.peg.1176 | -
MNXR107610_c | H+ + sulfoacetaldehyde + NADPH -> Isethionic acid + NADP+ | cytosol | - | Soil787|Soil787.peg.5860 | -
MNXR109737_c | sulfoacetaldehyde + Phosphate -> H+ + 3 Sulfite + Acetyl phosphate | cytosol | - | Soil787|Soil787.peg.6828 | -
MNXR140043_c | ATP + 7,8-dihydropteroate + 2 L-Glutamate -> H+ + 7,8-Dihydrofolate + ADP + Phosphate | cytosol | - | Soil787|Soil787.peg.2263 | -
MNXR97400_c | 7,8-Dihydrofolate + NADP+ <-> H+ + NADPH + Folate | cytosol | - | Soil787|Soil787.peg.1972 or Soil787|Soil787.peg.2884 | -
MNXR139011_c | 5,6,7,8-Tetrahydrofolate + 2 NAD+ <-> 2 H+ + 2 NADH + Folate | cytosol | - | Soil787|Soil787.peg.1972 | -
MNXR139013_c | 2 NADP+ + 5,6,7,8-Tetrahydrofolate <-> 2 H+ + 2 NADPH + Folate | cytosol | - | Soil787|Soil787.peg.1972 | -
MNXR97399_c | 7,8-Dihydrofolate + NAD+ <-> H+ + NADH + Folate | cytosol | - | Soil787|Soil787.peg.1972 | -
MNXR139012_c | NADP+ + Tetrahydrofolate <-> H+ + 7,8-Dihydrofolate + NADPH | cytosol | - | Soil787|Soil787.peg.1972 or Soil787|Soil787.peg.2884 | -
MNXR139010_c | 5,6,7,8-Tetrahydrofolate + NAD+ <-> H+ + NADH + 7,8-Dihydrofolate | cytosol | - | Soil787|Soil787.peg.1972 | -
MNXR95904_c | 2-Oxoglutarate + 5-aminopentanoate <-> glutarate semialdehyde + 2 L-Glutamate | cytosol | - | Soil787|Soil787.peg.5218 | -
MNXR95161_c | 2-Oxoglutarate + L-Cysteate <-> 3-sulfopyruvate + 2 L-Glutamate | cytosol | - | Soil787|Soil787.peg.1889 or Soil787|Soil787.peg.1547 | -
MNXR110837_c | (2R)-3-sulfolactate + NAD+ <-> H+ + NADH + 3-sulfopyruvate | cytosol | - | Soil787|Soil787.peg.2777 or Soil787|Soil787.peg.1625 | -
MNXR97144_c | 2-Oxoglutarate + LL-2,6-Diaminoheptanedioate <-> H+ + H2O + tetrahydrodipicolinate + 2 L-Glutamate | cytosol | - | Soil787|Soil787.peg.3256 or Soil787|Soil787.peg.1872 | -
MNXR138986_c | 2 H2O + NADP+ + (S)-1-pyrroline-5-carboxylate <-> H+ + NADPH + 2 L-Glutamate | cytosol | - | Soil787|Soil787.peg.3339 | -
R12214_c | 2-Oxoglutarate + 1,5-Diaminopentane <-> 5-aminopentanal + 2 L-Glutamate | cytosol | - | Soil787|Soil787.peg.4536 or Soil787|Soil787.peg.5540 or Soil787|Soil787.peg.3412 or Soil787|Soil787.peg.5218 | -
R12215_c | H2O + 5-aminopentanal + NAD+ <-> H+ + NADH + 5-aminopentanoate | cytosol | - | Soil787|Soil787.peg.3584 or Soil787|Soil787.peg.284 or Soil787|Soil787.peg.5219 | -
MNXR140084_c | L-Serine + Tetrahydrofolate <-> H2O + Glycine + METHYLENE-THF-GLU-N | cytosol | - | Soil787|Soil787.peg.6709 | -
MNXR140064_c | Glycine + NAD+ + Tetrahydrofolate <-> NADH + CO2 + 2 Ammonium + METHYLENE-THF-GLU-N | cytosol | - | Soil787|Soil787.peg.2003 or Soil787|Soil787.peg.2005 | -
MNXR139957_c | H2O + 3-Methyl-2-oxobutanoate + METHYLENE-THF-GLU-N <-> 2-Dehydropantoate + Tetrahydrofolate | cytosol | - | Soil787|Soil787.peg.3230 | -
MNXR139012_c | H+ + NADPH + trans-homoaconitate <-> NADP+ + Tetrahydrofolate | cytosol | - | Soil787|Soil787.peg.1972 | -
MNXR97779_c | H+ + NADPH + 2-Dehydropantoate -> NADP+ + (R)-Pantoate | cytosol | - | Soil787|Soil787.peg.1587 or Soil787|Soil787.peg.6826 | -
MNXR141943_c | NADP+ + Pantoate <-> H+ + NADPH + 2-Dehydropantoate | cytosol | - | Soil787|Soil787.peg.6826 or Soil787|Soil787.peg.1587 | -
MNXR114983_c | H+ + NADH + METHYLENE-THF-GLU-N -> NAD+ + 5-METHYL-THF-GLU-N | cytosol | - | Soil787|Soil787.peg.1408 or Soil787|Soil787.peg.4643 | -
MNXR141008_c | DUMP + METHYLENE-THF-GLU-N -> DTMP + trans-homoaconitate | cytosol | - | Soil787|Soil787.peg.1973 | -
MNXR95653_c | H+ + CoA + trans-homoaconitate <-> 2-Oxoglutarate + Acetyl-CoA | cytosol | - | Soil787|Soil787.peg.6825 or Soil787|Soil787.peg.4869 | -
MNXR100086_c | H+ + Ammonium + 2-Oxoglutarate + NADPH -> H2O + NADP+ + L-Glutamate | cytosol | - | Soil787|Soil787.peg.542 | -
MNXR115983_c | D-threo-isocitrate + NADP+ <-> CO2 + 2-Oxoglutarate + NADPH | cytosol | - | Soil787|Soil787.peg.1626 | -
R11768_c | H2O + 2 5 Dioxopentanoate + NAD+ <-> H+ + NADH + 2-Oxoglutarate | cytosol | - | Soil787|Soil787.peg.284 | -
MNXR135560_c | Glycine -> 3 H+ + Dehydroglycine | cytosol | - | Soil787|Soil787.peg.650 | -
MNXR113603_c | H+ + 2 Dehydroglycine + H2O -> 2 Ammonium + Glyoxylate | cytosol | - | Soil787|Soil787.peg.650 | -
MNXR114220_c | Glyoxylate + (S)-ureidoglycine <-> N-carbamoyl-2-oxoglycine + Glycine | cytosol | - | Soil787|Soil787.peg.4680 | -
MNXR102236_c | N-carbamoyl-2-oxoglycine + Phosphate -> Carbamoyl phosphate + oxamate | cytosol | - | Soil787|Soil787.peg.6560 | -
MNXR96080_c | Carbamoyl phosphate + L-Aspartate -> H+ + N-Carbamoyl-L-aspartate + Phosphate | cytosol | - | Soil787|Soil787.peg.1541 | -
MNXR97428_c | H2O + (S)-Dihydroorotate <-> H+ + N-Carbamoyl-L-aspartate | cytosol | - | Soil787|Soil787.peg.1540 | -
MNXR141874_c | Carbamoyl phosphate + Ornithine -> H+ + Phosphate + Citrulline | cytosol | - | Soil787|Soil787.peg.5541 or Soil787|Soil787.peg.6432 | -
MNXR141830_c | O2 + NADPH + 2 N omega Hydroxyarginine <-> 5 H+ + 2 NO + NADP+ + 2 Citrulline | cytosol | - | Soil787|Soil787.peg.660 | -
MNXR141914_c | ATP + L-Aspartate + Citrulline <-> 2 H+ + Diphosphate + AMP + L Argininosuccinate | cytosol | - | Soil787|Soil787.peg.5542 | -
MNXR106966_c | ATP + carbamate <-> Carbamoyl phosphate + ADP | cytosol | - | Soil787|Soil787.peg.1538 or Soil787|Soil787.peg.1539 | -
MNXR111096_c | Glycine + O2 -> H+ + Dehydroglycine + Hydrogen peroxide | cytosol | - | Soil787|Soil787.peg.650 | -
MNXR114981_c | Glycine + 4 an oxidized unknown electron carrier -> CO2 + cyanide + 2 a reduced unknown electron carrier | cytosol | - | Soil787|Soil787.peg.650 | -
MNXR118611_c | cobalt-factor III + a reduced unknown electron carrier -> Cobalt precorrin 3 + 2 an oxidized unknown electron carrier | cytosol | - | Soil787|Soil787.peg.3081 | -
MNXR115944_c | Glycolate + 2 an oxidized unknown electron carrier -> Glyoxylate + a reduced unknown electron carrier | cytosol | - | Soil787|Soil787.peg.6584 or Soil787|Soil787.peg.6585 | -
MNXR118610_c | 2 S-Adenosyl-L-methionine + cobalt-factor III + a reduced unknown electron carrier -> S-Adenosyl-L-homocysteine + Cobalt precorrin 4 + 2 an oxidized unknown electron carrier | cytosol | - | Soil787|Soil787.peg.3081 | -
MNXR114872_c | 2 S-Adenosyl-L-methionine + Reduced acceptor + cobalt-factor III <-> S-Adenosyl-L-homocysteine + Cobalt precorrin 4 + 2 an oxidized unknown electron carrier | cytosol | - | Soil787|Soil787.peg.3081 | -
MNXR115915_c | D-Gluconate + 2 an oxidized unknown electron carrier -> 2 Dehydro D gluconate + a reduced unknown electron carrier | cytosol | - | Soil787|Soil787.peg.5240 or Soil787|Soil787.peg.5241 | -
MNXR122418_c | Hydrogen peroxide + a reduced unknown electron carrier -> 2 H2O + 2 an oxidized unknown electron carrier | cytosol | - | Soil787|Soil787.peg.2810 | -
MNXR116083_c | H+ + NADPH + 2 an oxidized unknown electron carrier <-> NADP+ + a reduced unknown electron carrier | cytosol | - | Soil787|Soil787.peg.3597 or Soil787|Soil787.peg.5857 | -
MNXR122271_c | 2 S-Adenosyl-L-methionine + GTP + a reduced unknown electron carrier -> H+ + (8S)-3',8-Cyclo-7,8-dihydroguanosine 5'-triphosphate + 5'-Deoxyadenosine + L-Methionine + 2 an oxidized unknown electron carrier | cytosol | - | Soil787|Soil787.peg.2742 or Soil787|Soil787.peg.6753 | -
MNXR121181_c | (8S)-3',8-Cyclo-7,8-dihydroguanosine 5'-triphosphate <-> Diphosphate + Cyclic pyranopterin monophosphate | cytosol | - | Soil787|Soil787.peg.4859 | -
MNXR121181_c | (8S)-3',8-Cyclo-7,8-dihydroguanosine 5'-triphosphate + H2O <-> Diphosphate + cyclic pyranopterin monophosphate hydrate | cytosol | - | Soil787|Soil787.peg.4859 or Soil787|Soil787.peg.6753 or Soil787|Soil787.peg.2742 | -
MNXR113967_c | 2 S-Adenosyl-L-methionine + tRNA containing 6-isopentenyladenosine + Sulfur donor <-> 5'-Deoxyadenosine + L-Methionine + 2-Thio-N6-dimethylallyladenine in tRNA | cytosol | - | Soil787|Soil787.peg.1211 | -
MNXR115936_c | H2O + D-Glyceraldehyde + 2 an oxidized unknown electron carrier -> H+ + (R)-Glycerate + a reduced unknown electron carrier | cytosol | - | Soil787|Soil787.peg.3584 or Soil787|Soil787.peg.284 or Soil787|Soil787.peg.5219 | -
MNXR104719_c | H+ + L-tartrate <-> CO2 + (R)-Glycerate | cytosol | - | Soil787|Soil787.peg.6816 | -
MNXR107149_c | H+ + FAD + D-Gluconate <-> FADH2 + 2 Dehydro D gluconate | cytosol | - | Soil787|Soil787.peg.5240 or Soil787|Soil787.peg.5241 | -
MNXR94789_c | ATP + 2 Dehydro D gluconate -> H+ + 2-dehydro-6-phospho-D-gluconate + ADP | cytosol | - | Soil787|Soil787.peg.6108 | -
MNXR114898_c | H+ + 2-dehydro-6-phospho-D-gluconate + NAD(P)H -> 6-Phospho-D-gluconate + NAD(P)+ | cytosol | - | Soil787|Soil787.peg.3150 or Soil787|Soil787.peg.5246 or Soil787|Soil787.peg.65 | -
MNXR97898_c | 6-Phospho-D-gluconate -> H2O + 2-Dehydro-3-deoxy-D-gluconate 6-phosphate | cytosol | - | Soil787|Soil787.peg.4079 | -
MNXR97897_c | 2-Dehydro-3-deoxy-D-gluconate 6-phosphate -> Pyruvate + Glyceraldehyde 3-phosphate | cytosol | - | Soil787|Soil787.peg.12 or Soil787|Soil787.peg.6109 | -
MNXR96038_c | Pyruvate + L-Arginine <-> 5-guanidino-2-oxopentanoate + L-Alanine | cytosol | - | Soil787|Soil787.peg.1889 or Soil787|Soil787.peg.1547 | -
MNXR102132_c | H+ + 5-guanidino-2-oxopentanoate -> CO2 + 4-guanidinobutyraldehyde | cytosol | - | Soil787|Soil787.peg.6828 | -
MNXR100083_c | 4-guanidinobutyraldehyde + H2O + NAD+ -> 2 H+ + NADH + 4 Guanidinobutanoate | cytosol | - | Soil787|Soil787.peg.3584 or Soil787|Soil787.peg.284 | -
MNXR100467_c | 4 Guanidinobutanoate + H2O -> Urea + 4-Aminobutanoate | cytosol | - | Soil787|Soil787.peg.5045 | -
MNXR108539_c | H2O + N Formylkynurenine <-> N-formylanthranilate + L-Alanine | cytosol | - | Soil787|Soil787.peg.2720 | -
MNXR106335_c | CO2 + ALCTT <-> 2 Pyruvate | cytosol | - | Soil787|Soil787.peg.6828 or Soil787|Soil787.peg.2613 or Soil787|Soil787.peg.6827 | -
MNXR107441_c | Pyruvate + Nucleoside triphosphate <-> Phosphoenolpyruvate + NDP | cytosol | - | Soil787|Soil787.peg.1633 or Soil787|Soil787.peg.5668 | -
MNXR116110_c | Bicarbonate + Phosphoenolpyruvate -> Oxaloacetate + Phosphate | cytosol | - | Soil787|Soil787.peg.938 | -
MNXR102097_c | H+ + Oxaloacetate -> CO2 + Pyruvate | cytosol | - | Soil787|Soil787.peg.543 | -
MNXR114011_c | 2,4-Diketo-3-deoxy-L-fuconate + H2O <-> L-Lactate + Pyruvate | cytosol | - | Soil787|Soil787.peg.608 | -
MNXR101275_c | L-Lactate + Menaquinone 8 -> Menaquinol 8 + Pyruvate | cytosol | - | (Soil787|Soil787.peg.4499 and Soil787|Soil787.peg.4500 and Soil787|Soil787.peg.6695) or (Soil787|Soil787.peg.4500 and Soil787|Soil787.peg.6695 and Soil787|Soil787.peg.6859) | -
MNXR101715_c | O2 + (S)-malate <-> Hydrogen peroxide + Oxaloacetate | cytosol | - | Soil787|Soil787.peg.2756 | -
MNXR97508_c | FAD + (S)-malate <-> FADH2 + Oxaloacetate | cytosol | - | Soil787|Soil787.peg.2756 | -
MNXR97508_c_r | FADH2 + Oxaloacetate -> FAD + (S)-malate | cytosol | - | Soil787|Soil787.peg.2756 | -
MNXR99705_c | (S)-malate <-> H2O + Fumarate | cytosol | - | Soil787|Soil787.peg.5741 | -
MNXR99639_c | 2-Demethylmenaquinol 8 + Fumarate -> 2-Demethylmenaquinone 8 + Succinate | cytosol | - | - | -
MNXR100341_c | 2-Demethylmenaquinone 8 + Glycolate -> 2-Demethylmenaquinol 8 + Glyoxylate | cytosol | - | Soil787|Soil787.peg.6584 | -
MNXR101876_c | H+ + NADH + 2-Demethylmenaquinone 8 -> 2-Demethylmenaquinol 8 + NAD+ | cytosol | - | Soil787|Soil787.peg.5469 | -
MNXR101893_c | H+ + 2-Demethylmenaquinone 8 + NADPH -> NADP+ + 2-Demethylmenaquinol 8 | cytosol | - | Soil787|Soil787.peg.2924 | -
MNXR95823_c | S-Adenosyl-L-methionine + 2-Demethylmenaquinone 8 -> H+ + S-Adenosyl-L-homocysteine + Menaquinone 8 | cytosol | - | Soil787|Soil787.peg.2802 | -
MNXR96092_c | L-Aspartate + Menaquinone 8 -> H+ + Menaquinol 8 + Iminoaspartate | cytosol | - | Soil787|Soil787.peg.5912 | -
MNXR103400_c | Iminoaspartate + Dihydroxyacetone phosphate -> 2 H2O + Quinolinate + Phosphate | cytosol | - | Soil787|Soil787.peg.5913 | -
MNXR101980_c | 2 H+ + Quinolinate + 5-Phospho-alpha-D-ribose 1-diphosphate -> Diphosphate + CO2 + Nicotinate D-ribonucleotide | cytosol | - | Soil787|Soil787.peg.5911 | -
MNXR102027_c | Nicotinate D-ribonucleotide + H2O -> Nicotinate D-ribonucleoside + Phosphate | cytosol | - | Soil787|Soil787.peg.3291 | -
MNXR101960_c | Nicotinate D-ribonucleoside + ATP -> H+ + Nicotinate D-ribonucleotide + ADP | cytosol | - | Soil787|Soil787.peg.6424 | -
MNXR101978_c | H+ + Nicotinate D-ribonucleotide + ATP -> Diphosphate + Deamino-NAD+ | cytosol | - | Soil787|Soil787.peg.3472 | -
MNXR101897_c | Ammonium + ATP + Deamino-NAD+ -> H+ + Diphosphate + AMP + NAD+ | cytosol | - | Soil787|Soil787.peg.1768 | -
MNXR97678_c | H2O + ATP + Deamino-NAD+ + L-Glutamine -> H+ + Diphosphate + AMP + NAD+ + 2 L-Glutamate | cytosol | - | Soil787|Soil787.peg.1768 or Soil787|Soil787.peg.6019 | -
MNXR97624_c | H2O + Deamino-NAD+ <-> AMP + Nicotinate D-ribonucleotide | cytosol | - | Soil787|Soil787.peg.5932 | -
MNXR102011_c | Nicotinate D-ribonucleoside + Phosphate <-> H+ + Nicotinate + Alpha-D-Ribose 1-phosphate | cytosol | - | Soil787|Soil787.peg.3116 or Soil787|Soil787.peg.3115 or Soil787|Soil787.peg.1759 | -
MNXR101910_c | H+ + Nicotinate + 5-Phospho-alpha-D-ribose 1-diphosphate -> Diphosphate + Nicotinate D-ribonucleotide | cytosol | - | Soil787|Soil787.peg.1767 | -
MNXR101909_c | H2O + Nicotinate + ATP + 5-Phospho-alpha-D-ribose 1-diphosphate -> Diphosphate + Nicotinate D-ribonucleotide + ADP + Phosphate | cytosol | - | Soil787|Soil787.peg.1767 | -
MNXR103376_c | Alpha-D-Ribose 1-phosphate + Cytosine -> Cytidine + Phosphate | cytosol | - | Soil787|Soil787.peg.3119 | -
MNXR97039_c | H+ + H2O + Cytidine -> Ammonium + Uridine | cytosol | - | Soil787|Soil787.peg.5977 | -
MNXR105161_c | H2O + Uridine -> Uracil + D-Ribose | cytosol | - | Soil787|Soil787.peg.3767 or Soil787|Soil787.peg.3768 or Soil787|Soil787.peg.3781 | -
MNXR97818_c | Deoxyuridine + Phosphate <-> Uracil + 2-deoxy-alpha-D-ribose 1-phosphate | cytosol | - | Soil787|Soil787.peg.3119 | -
MNXR97816_c | 5,6-dihydrouracil + NAD+ <-> H+ + NADH + Uracil | cytosol | - | Soil787|Soil787.peg.1172 or Soil787|Soil787.peg.1173 | -
MNXR103346_c | Deoxyguanosine + Phosphate <-> Guanine + 2-deoxy-alpha-D-ribose 1-phosphate | cytosol | - | Soil787|Soil787.peg.3115 or Soil787|Soil787.peg.3116 | -
MNXR100409_c | Guanine + 5-Phospho-alpha-D-ribose 1-diphosphate -> Diphosphate + GMP | cytosol | - | Soil787|Soil787.peg.2214 or Soil787|Soil787.peg.5915 | -
MNXR103116_c | 2-deoxy-alpha-D-ribose 1-phosphate <-> 2-Deoxy-D-ribose 5-phosphate | cytosol | - | Soil787|Soil787.peg.3114 | -
MNXR103344_c | Deoxyadenosine + Phosphate <-> Adenine + 2-deoxy-alpha-D-ribose 1-phosphate | cytosol | - | Soil787|Soil787.peg.3115 or Soil787|Soil787.peg.3116 | -
MNXR103431_c | D-Ribose + ATP -> H+ + Alpha-D-Ribose 5-phosphate + ADP | cytosol | - | Soil787|Soil787.peg.3773 or Soil787|Soil787.peg.4926 | -
MNXR103410_c | Alpha-D-Ribose 5-phosphate + H2O -> D-Ribose + Phosphate | cytosol | - | Soil787|Soil787.peg.117 or Soil787|Soil787.peg.3347 | -
MNXR106804_c | D-Ribose + ATP <-> H+ + ADP + ribose 5 phosphate | cytosol | - | Soil787|Soil787.peg.4926 or Soil787|Soil787.peg.3773 | -
MNXR106809_c | ribose 5 phosphate <-> D-Ribulose 5-phosphate | cytosol | - | Soil787|Soil787.peg.1164 or Soil787|Soil787.peg.6711 | -
MNXR104083_c | D-Ribulose 5-phosphate <-> D-Xylulose 5-phosphate | cytosol | - | Soil787|Soil787.peg.1394 | -
MNXR104868_c | Alpha-D-Ribose 5-phosphate + D-Xylulose 5-phosphate <-> Sedoheptulose 7-phosphate + Glyceraldehyde 3-phosphate | cytosol | - | Soil787|Soil787.peg.5280 | -
MNXR102510_c | Sedoheptulose 7-phosphate + ATP -> H+ + Sedoheptulose 1,7-bisphosphate + ADP | cytosol | - | Soil787|Soil787.peg.63 | -
MNXR99461_c | Sedoheptulose 1,7-bisphosphate <-> D-Erythrose 4-phosphate + Dihydroxyacetone phosphate | cytosol | - | Soil787|Soil787.peg.3661 or Soil787|Soil787.peg.4864 or Soil787|Soil787.peg.5117 | -
MNXR138866_c | D-Xylulose 5-phosphate + D-Erythrose 4-phosphate <-> Glyceraldehyde 3-phosphate + D-Fructose 6-phosphate | cytosol | - | Soil787|Soil787.peg.5280 | -
MNXR138461_c | Beta D glucose 6 phosphate C6H11O9P <-> D-Fructose 6-phosphate | cytosol | - | Soil787|Soil787.peg.5266 | -
MNXR104918_c | Dihydroxyacetone phosphate <-> Glyceraldehyde 3-phosphate | cytosol | - | Soil787|Soil787.peg.5621 | -
MNXR107105_c | Sedoheptulose 7-phosphate + Glyceraldehyde 3-phosphate <-> D-Xylulose 5-phosphate + ribose 5 phosphate | cytosol | - | Soil787|Soil787.peg.5280 or Soil787|Soil787.peg.6576 | -
MNXR106802_c | ATP + ribose 5 phosphate <-> H+ + AMP + 5-Phospho-alpha-D-ribose 1-diphosphate | cytosol | - | Soil787|Soil787.peg.5607 | -
MNXR106810_c | Alpha-D-Ribose 1-phosphate <-> ribose 5 phosphate | cytosol | - | Soil787|Soil787.peg.3114 | -
MNXR104869_c | D-Xylulose 5-phosphate + D-Erythrose 4-phosphate <-> Glyceraldehyde 3-phosphate + 2 β-D-fructofuranose 6-phosphate | cytosol | - | Soil787|Soil787.peg.5280 or Soil787|Soil787.peg.6576 | -
MNXR103369_c | D-Ribulose 5-phosphate + L-Glutamine + Glyceraldehyde 3-phosphate -> H+ + Pyridoxal 5'-phosphate + 3 H2O + L-Glutamate + Phosphate | cytosol | - | Soil787|Soil787.peg.6734 or Soil787|Soil787.peg.6735 or Soil787|Soil787.peg.5217 | -
MNXR114174_c | H2O + Glyceraldehyde 3-phosphate + NAD+ -> 2 H+ + NADH + 3-Phospho-D-glycerate | cytosol | - | Soil787|Soil787.peg.284 | -
MNXR102538_c | 3-Phospho-D-glyceroyl phosphate + ADP <-> 3-Phospho-D-glycerate + ATP | cytosol | - | Soil787|Soil787.peg.5620 | -
MNXR102547_c | D-Glycerate 2-phosphate <-> 3-Phospho-D-glycerate | cytosol | - | Soil787|Soil787.peg.3211 or Soil787|Soil787.peg.3695 or Soil787|Soil787.peg.487 or Soil787|Soil787.peg.6470 or Soil787|Soil787.peg.6483 | -
MNXR99075_c | 2 β-D-fructofuranose 6-phosphate <-> Dihydroxyacetone + Glyceraldehyde 3-phosphate | cytosol | - | Soil787|Soil787.peg.6575 | -
MNXR100326_c | NAD+ + Glycerol <-> H+ + NADH + Dihydroxyacetone | cytosol | - | Soil787|Soil787.peg.2487 | -
MNXR106811_c | H2O + NADP+ + Glyceraldehyde 3-phosphate -> 2 H+ + 3-Phospho-D-glycerate + NADPH | cytosol | - | Soil787|Soil787.peg.284 or Soil787|Soil787.peg.5219 | -
MNXR138345_c | 2 β-D-fructose 1,6-bisphosphate <-> Glyceraldehyde 3-phosphate + Dihydroxyacetone phosphate | cytosol | - | Soil787|Soil787.peg.3661 or Soil787|Soil787.peg.4976 or Soil787|Soil787.peg.5698 | -
MNXR99460_c | D-Fructose 1-phosphate <-> D-Glyceraldehyde + Dihydroxyacetone phosphate | cytosol | - | Soil787|Soil787.peg.5117 or Soil787|Soil787.peg.5132 or Soil787|Soil787.peg.5698 | -
MNXR95709_c | H+ + NADH + D-Glyceraldehyde <-> NAD+ + Glycerol | cytosol | - | Soil787|Soil787.peg.5850 | -
MNXR100348_c | ATP + Glycerol -> H+ + Glycerol 3-phosphate + ADP | cytosol | - | Soil787|Soil787.peg.5095 | -
MNXR99894_c | H2O + Glycerol 3-phosphate -> Glycerol + Phosphate | cytosol | - | Soil787|Soil787.peg.117 or Soil787|Soil787.peg.3347 | -
MNXR99880_c | Ubiquinone-8 + Glycerol 3-phosphate -> Ubiquinol-8 + Dihydroxyacetone phosphate | cytosol | - | Soil787|Soil787.peg.5094 | -
MNXR99470_c | L-Fuculose 1-phosphate <-> L-Lactaldehyde + Dihydroxyacetone phosphate | cytosol | - | Soil787|Soil787.peg.3390 or Soil787|Soil787.peg.5134 | -
MNXR101018_c | H2O + L-Lactaldehyde + NAD+ -> 2 H+ + NADH + L-Lactate | cytosol | - | Soil787|Soil787.peg.2770 or Soil787|Soil787.peg.3584 | -
MNXR101551_c | Dihydroxyacetone phosphate -> Methylglyoxal + Phosphate | cytosol | - | Soil787|Soil787.peg.3225 or Soil787|Soil787.peg.4726 (can also be spontaneous) | -
MNXR95788_c | H+ + Methylglyoxal + NADPH -> Acetol + NADP+ | cytosol | - | Soil787|Soil787.peg.1198 or Soil787|Soil787.peg.18 or Soil787|Soil787.peg.6389 | -
MNXR95790_c | H+ + NADH + Acetol -> NAD+ + (R)-Propane-1,2-diol | cytosol | - | - | -
MNXR94682_c | (R)-Propane-1,2-diol -> H2O + Propanal | cytosol | - | - | -
MNXR95754_c | H2O + NADP+ + Propanal -> 2 H+ + Propionate (n-C3:0) + NADPH | cytosol | - | Soil787|Soil787.peg.3584 | -
MNXR100355_c_2 | Methylglyoxal + Reduced glutathione -> (R)-S-Lactoylglutathione | cytosol | - | Soil787|Soil787.peg.3581 or Soil787|Soil787.peg.38 or Soil787|Soil787.peg.6427 | -
MNXR100353_c | (R)-S-Lactoylglutathione + H2O -> H+ + D-Lactate + Reduced glutathione | cytosol | - | Soil787|Soil787.peg.5099 or Soil787|Soil787.peg.5143 or Soil787|Soil787.peg.5373 | -
MNXR100446_c | Hydrogen peroxide + 2 Reduced glutathione -> Oxidized glutathione + 2 H2O | cytosol | - | Soil787|Soil787.peg.2340 or Soil787|Soil787.peg.2490 or Soil787|Soil787.peg.32 | -
MNXR100098_c | H+ + Oxidized glutathione + NADPH -> NADP+ + 2 Reduced glutathione | cytosol | - | Soil787|Soil787.peg.3100 or Soil787|Soil787.peg.2176 | -
MNXR100441_c | Adenosine 5'-phosphosulfate + 2 Reduced glutathione -> 2 H+ + 3 Sulfite + AMP + Oxidized glutathione | cytosol | - | Soil787|Soil787.peg.6194 | -
MNXR100097_c | 2 Reduced glutathione + NAD+ <-> H+ + NADH + Oxidized glutathione | cytosol | - | Soil787|Soil787.peg.3100 or Soil787|Soil787.peg.2176 | -
MNXR100354_c | H2O + Methylglyoxal -> H+ + D-Lactate | cytosol | - | Soil787|Soil787.peg.1445 | -
MNXR114036_c | H+ + NADH + Methylglyoxal -> Acetol + NAD+ | cytosol | - | Soil787|Soil787.peg.928 or Soil787|Soil787.peg.4210 | -
MNXR101010_c | H+ + Methylglyoxal + NADPH -> L-Lactaldehyde + NADP+ | cytosol | - | Soil787|Soil787.peg.3809 or Soil787|Soil787.peg.3899 | -
MNXR106430_c | H2O + Methylglyoxal + NAD+ -> 2 H+ + NADH + Pyruvate | cytosol | - | Soil787|Soil787.peg.3584 or Soil787|Soil787.peg.284 or Soil787|Soil787.peg.5219 or Soil787|Soil787.peg.3339 | -
MNXR99877_c | NADP+ + Glycerol 3-phosphate <-> H+ + NADPH + Dihydroxyacetone phosphate | cytosol | - | Soil787|Soil787.peg.3174 | -
MNXR99875_c | H+ + FAD + Glycerol 3-phosphate <-> FADH2 + Dihydroxyacetone phosphate | cytosol | - | Soil787|Soil787.peg.5094 | -
MNXR95764_c | H2O + Dihydroxyacetone phosphate -> Dihydroxyacetone + Phosphate | cytosol | - | Soil787|Soil787.peg.33 or Soil787|Soil787.peg.3501 or Soil787|Soil787.peg.6301 | -